AGORA2 Streptococcus agalactiae PR06: Vitamin B6 metabolism
Organism: Streptococcus agalactiae PR06
7 reactions and 8 genes.

1. Erythronate 4-phosphate (4per) dehydrogenase, EC 1.1.1.290
   4-Phospho-D-erythronate + NAD+ ⇌ H+ + NADH + 2-Oxo-3-hydroxy-4-phosphobutanoate  (cytosol)
   Genes: 1279012.3.1856_4.peg or 1279012.3.1857_4.peg

2. O-Phospho-4-hydroxy-L-threonine:2-oxoglutarate aminotransferase, EC 2.6.1.52
   L-glutamate + 2-Oxo-3-hydroxy-4-phosphobutanoate ⇌ 2-Oxoglutarate + O-Phospho-4-hydroxy-L-threonine  (cytosol)
   Genes: 1279012.3.1854.peg

3. 4-Hydroxy-L-threonine synthase, EC 4.2.3.1
   H2O + O-Phospho-4-hydroxy-L-threonine → 4-Hydroxy-L-threonine + phosphate  (cytosol)
   Genes: G423_RS0108910 or WP_017827993.1

4. Pyridoxine biosynthesis glutamine amidotransferase, EC 2.4.2.-
   Glyceraldehyde 3-phosphate + L-glutamine + D-ribulose 5-phosphate(2-) → L-glutamate + 3 H2O + H+ + phosphate + Pyridoxal 5-phosphate  (cytosol)

5. Pyridoxamine Kinase, EC 2.7.1.35
   ATP + Pyridoxamine → ADP + H+ + Pyridoxamine 5-phosphate  (cytosol)
   Genes: WP_001220331.1 or G423_RS0109615

6. Pyridoxal Kinase, EC 2.7.1.35
   ATP + Pyridoxal → ADP + H+ + Pyridoxal 5-phosphate  (cytosol)
   Genes: 1279012.3.1629_12.peg

7. Pyridoxine Kinase, EC 2.7.1.35
   ATP + Pyridoxine → ADP + H+ + Pyridoxine 5-phosphate  (cytosol)
   Genes: G423_RS0109615 or WP_001220331.1

Genes: G423_RS0108910, WP_017827993.1, 1279012.3.1854.peg, 1279012.3.1856_4.peg, 1279012.3.1857_4.peg, WP_001220331.1, G423_RS0109615, 1279012.3.1629_12.peg